Fatty acid biosynthesis in Listeria monocytogenes SLCC7179
Subsystem of Path2Models BMID000000142397, a genome-scale metabolic model of Listeria monocytogenes SLCC7179. It holds 42 reactions and 14 genes.
The model assigns no subsystems; reactions are grouped by the KEGG pathway of their KEGG reaction, so a group may be only a fragment of its pathway. Arrows are two-way because the pipeline did not curate directions.

reaction | equation | compartment | EC | gene rule | PMID
Hexadecanoyl-[acyl-carrier protein]:malonyl-CoA C-acyltransferase(decarboxylating, oxoacyl- and enoyl-reducing) | H(+) + NADH(2-) + trans-Hexadec-2-enoyl-[acp] ⇌ NAD(+) + palmitoyl-[acyl-carrier protein] | intracellular | 1.3.1.9, 2.3.1.86 | LMOSLCC7179_0791 or LMOSLCC7179_0950 or LMOSLCC7179_1662 | -
Hexadecanoyl-[acyl-carrier protein:malonyl-CoA C-acyltransferase(decarboxylating, oxoacyl- and enoyl-reducing and thioester-hydrolysing) | H(+) + trans-Hexadec-2-enoyl-[acp] + NADPH ⇌ NADP(+) + palmitoyl-[acyl-carrier protein] | intracellular | 1.3.1.10, 2.3.1.85 | LMOSLCC7179_1662 or LMOSLCC7179_0791 or LMOSLCC7179_0950 | -
R07762 | CO(2) + 3-Oxostearoyl-[acp] + holo-[acyl-carrier protein] ⇌ carboxyacetyl-[acyl-carrier protein] + palmitoyl-[acyl-carrier protein] | intracellular | 2.3.1.179, 2.3.1.199, 2.3.1.41 | LMOSLCC7179_2179 | -
Acyl-[acyl-carrier-protein]:malonyl-[acyl-carrier-protein] C-acyltransferase (decarboxylating) | acetyl-[acyl-carrier protein] + carboxyacetyl-[acyl-carrier protein] ⇌ acetoacetyl-[acyl-carrier protein] + CO(2) + holo-[acyl-carrier protein] | intracellular | 2.3.1.179, 2.3.1.180, 2.3.1.41, 2.3.1.85, 2.3.1.86 | LMOSLCC7179_2180 or LMOSLCC7179_2179 | -
acetyl-CoA:[acyl-carrier-protein] S-acetyltransferase | CoA + acetyl-[acyl-carrier protein] ⇌ acetyl-CoA(4-) + holo-[acyl-carrier protein] | intracellular | 2.3.1.179, 2.3.1.180, 2.3.1.38, 2.3.1.41, 2.3.1.85, 2.3.1.86 | LMOSLCC7179_2180 | -
Tetradecanoyl-[acyl-carrier protein]:malonyl-[acyl-carrier-protein] C-acyltransferase (decarboxylating) | CO(2) + 3-oxopalmitoyl-[acyl-carrier protein] + holo-[acyl-carrier protein] ⇌ carboxyacetyl-[acyl-carrier protein] + myristoyl-[acyl-carrier protein] | intracellular | 2.3.1.179, 2.3.1.180, 2.3.1.41, 2.3.1.85, 2.3.1.86 | LMOSLCC7179_2179 | -
dodecanoyl-[acyl-carrier-protein]:malonyl-[acyl-carrier-protein] C-acyltransferase (decarboxylating) | CO(2) + 3-Oxotetradecanoyl-[acp] + holo-[acyl-carrier protein] ⇌ carboxyacetyl-[acyl-carrier protein] + a dodecanoyl-[acp] | intracellular | 2.3.1.179, 2.3.1.180, 2.3.1.41, 2.3.1.85, 2.3.1.86 | LMOSLCC7179_2179 | -
Dodecanoyl-[acyl-carrier protein]:malonyl-CoA C-acyltransferase(decarboxylating, oxoacyl- and enoyl-reducing) | H(+) + NADH(2-) + trans-Dodec-2-enoyl-[acp] ⇌ a dodecanoyl-[acp] + NAD(+) | intracellular | 1.3.1.9, 2.3.1.86 | LMOSLCC7179_0791 or LMOSLCC7179_0950 or LMOSLCC7179_1662 | -
Dodecanoyl-[acyl-carrier protein]: malonyl-CoA C-acyltransferase(decarboxylating, oxoacyl- and enoyl-reducing and thioester-hydrolysing) | H(+) + trans-Dodec-2-enoyl-[acp] + NADPH ⇌ NADP(+) + a dodecanoyl-[acp] | intracellular | 1.3.1.10, 2.3.1.85 | LMOSLCC7179_1662 or LMOSLCC7179_0791 or LMOSLCC7179_0950 | -
Butyryl-[acyl-carrier protein]:malonyl-CoA C-acyltransferase(decarboxylating, oxoacyl- and enoyl-reducing and thioester-hydrolysing) | H(+) + But-2-enoyl-[acyl-carrier protein] + NADPH ⇌ Butyryl-[acp] + NADP(+) | intracellular | 1.3.1.10 | LMOSLCC7179_1662 or LMOSLCC7179_0791 or LMOSLCC7179_0950 | -
Butyryl-[acyl-carrier protein]:malonyl-CoA C-acyltransferase(decarboxylating, oxoacyl- and enoyl-reducing) | H(+) + NADH(2-) + But-2-enoyl-[acyl-carrier protein] ⇌ Butyryl-[acp] + NAD(+) | intracellular | 1.3.1.9, 2.3.1.86 | LMOSLCC7179_0791 or LMOSLCC7179_0950 or LMOSLCC7179_1662 | -
butyryl-[acyl-carrier protein]:malonyl-[acyl-carrier-protein] C-acyltransferase (decarboxylating) | CO(2) + 3-Oxohexanoyl-[acp] + holo-[acyl-carrier protein] ⇌ carboxyacetyl-[acyl-carrier protein] + Butyryl-[acp] | intracellular | 2.3.1.179, 2.3.1.180, 2.3.1.41, 2.3.1.85, 2.3.1.86 | LMOSLCC7179_2179 | -
Decanoyl-[acyl-carrier protein]:malonyl-[acyl-carrier-protein] C-acyltransferase (decarboxylating) | CO(2) + 3-Oxododecanoyl-[acp] + holo-[acyl-carrier protein] ⇌ decanoyl-[acyl-carrier protein] + carboxyacetyl-[acyl-carrier protein] | intracellular | 2.3.1.179, 2.3.1.180, 2.3.1.41, 2.3.1.85, 2.3.1.86 | LMOSLCC7179_2179 | -
Decanoyl-[acyl-carrier protein]:malonyl-CoA C-acyltransferase(decarboxylating, oxoacyl- and enoyl-reducing) | H(+) + NADH(2-) + trans-Dec-2-enoyl-[acp] ⇌ decanoyl-[acyl-carrier protein] + NAD(+) | intracellular | 1.3.1.9, 2.3.1.86 | LMOSLCC7179_0791 or LMOSLCC7179_0950 or LMOSLCC7179_1662 | -
Decanoyl-[acyl-carrier protein]:malonyl-CoA C-acyltransferase(decarboxylating, oxoacyl- and enoyl-reducing and thioester-hydrolysing) | H(+) + trans-Dec-2-enoyl-[acp] + NADPH ⇌ decanoyl-[acyl-carrier protein] + NADP(+) | intracellular | 1.3.1.10, 2.3.1.85 | LMOSLCC7179_1662 or LMOSLCC7179_0791 or LMOSLCC7179_0950 | -
Tetradecanoyl-[acyl-carrier protein]:malonyl-CoA C-acyltransferase(decarboxylating, oxoacyl- and enoyl-reducing and thioester-hydrolysing) | H(+) + trans-Tetradec-2-enoyl-[acp] + NADPH ⇌ NADP(+) + myristoyl-[acyl-carrier protein] | intracellular | 1.3.1.10, 2.3.1.85 | LMOSLCC7179_1662 or LMOSLCC7179_0791 or LMOSLCC7179_0950 | -
Tetradecanoyl-[acyl-carrier protein]:malonyl-CoA C-acyltransferase(decarboxylating, oxoacyl- and enoyl-reducing) | H(+) + NADH(2-) + trans-Tetradec-2-enoyl-[acp] ⇌ myristoyl-[acyl-carrier protein] + NAD(+) | intracellular | 1.3.1.9, 2.3.1.86 | LMOSLCC7179_0791 or LMOSLCC7179_0950 or LMOSLCC7179_1662 | -
Octanoyl-[acyl-carrier protein]:malonyl-CoA C-acyltransferase(decarboxylating, oxoacyl- and enoyl-reducing) | H(+) + NADH(2-) + trans-Oct-2-enoyl-[acp] ⇌ NAD(+) + octanoyl-[acyl-carrier protein] | intracellular | 1.3.1.9, 2.3.1.86 | LMOSLCC7179_0791 or LMOSLCC7179_0950 or LMOSLCC7179_1662 | -
Hexanoyl-[acyl-carrier protein]:malonyl-CoA C-acyltransferase(decarboxylating, oxoacyl- and enoyl-reducing) | H(+) + NADH(2-) + trans-Hex-2-enoyl-[acp] ⇌ Hexanoyl-[acp] + NAD(+) | intracellular | 1.3.1.9, 2.3.1.86 | LMOSLCC7179_0791 or LMOSLCC7179_0950 or LMOSLCC7179_1662 | -
Hexanoyl-[acyl-carrier protein]:oxoacyl- and enoyl-reducing and thioester-hydrolysing) | H(+) + trans-Hex-2-enoyl-[acp] + NADPH ⇌ Hexanoyl-[acp] + NADP(+) | intracellular | 1.3.1.10, 2.3.1.85 | LMOSLCC7179_1662 or LMOSLCC7179_0791 or LMOSLCC7179_0950 | -
hexanoyl-[acyl-carrier protein]:malonyl-[acyl-carrier-protein] C-acyltransferase (decarboxylating) | CO(2) + 3-Oxooctanoyl-[acp] + holo-[acyl-carrier protein] ⇌ carboxyacetyl-[acyl-carrier protein] + Hexanoyl-[acp] | intracellular | 2.3.1.179, 2.3.1.180, 2.3.1.41, 2.3.1.85, 2.3.1.86 | LMOSLCC7179_2179 | -
Octanoyl-[acyl-carrier protein]:malonyl-[acyl-carrier-protein] C-acyltransferase (decarboxylating) | CO(2) + 3-Oxodecanoyl-[acp] + holo-[acyl-carrier protein] ⇌ carboxyacetyl-[acyl-carrier protein] + octanoyl-[acyl-carrier protein] | intracellular | 2.3.1.179, 2.3.1.180, 2.3.1.41, 2.3.1.85, 2.3.1.86 | LMOSLCC7179_2179 | -
Malonyl-CoA:[acyl-carrier-protein] S-malonyltransferase | CoA + carboxyacetyl-[acyl-carrier protein] ⇌ malonyl-CoA(5-) + holo-[acyl-carrier protein] | intracellular | 2.3.1.0, 2.3.1.39, 2.3.1.85, 2.3.1.86 | LMOSLCC7179_1781 | -
Acetyl-CoA:carbon-dioxide ligase (ADP-forming) | H(+) + malonyl-CoA(5-) + ADP + phosphate ⇌ acetyl-CoA(4-) + ATP + bicarbonate | intracellular | 6.4.1.2 | LMOSLCC7179_1326 or LMOSLCC7179_1327 or LMOSLCC7179_1546 or LMOSLCC7179_1547 | -
Octanoyl-[acyl-carrier protein]:malonyl-CoA C-acyltransferase(decarboxylating, oxoacyl- and enoyl-reducing and thioester-hydrolysing) | H(+) + trans-Oct-2-enoyl-[acp] + NADPH ⇌ NADP(+) + octanoyl-[acyl-carrier protein] | intracellular | 1.3.1.10, 2.3.1.85 | LMOSLCC7179_1662 or LMOSLCC7179_0791 or LMOSLCC7179_0950 | -
R07763 | H(+) + 3-Oxostearoyl-[acp] + NADPH ⇌ 3-Hydroxyoctadecanoyl-[acp] + NADP(+) | intracellular | 1.1.1.100 | LMOSLCC7179_1366 or LMOSLCC7179_1780 or LMOSLCC7179_2785 | -
R07764 | H2O + (2E)-Octadecenoyl-[acp] ⇌ 3-Hydroxyoctadecanoyl-[acp] | intracellular | 4.2.1.134 | LMOSLCC7179_2436 | -
(3R)-3-Hydroxypalmitoyl-[acyl-carrier-protein]:NADP+ oxidoreductase | H(+) + 3-oxopalmitoyl-[acyl-carrier protein] + NADPH ⇌ (3R)-3-Hydroxypalmitoyl-[acyl-carrier protein] + NADP(+) | intracellular | 1.1.1.100, 2.3.1.85, 2.3.1.86 | LMOSLCC7179_1366 or LMOSLCC7179_1780 or LMOSLCC7179_2785 | -
(3R)-3-Hydroxypalmitoyl-[acyl-carrier-protein] hydro-lyase | H2O + trans-Hexadec-2-enoyl-[acp] ⇌ (3R)-3-Hydroxypalmitoyl-[acyl-carrier protein] | intracellular | 2.3.1.85, 2.3.1.86, 4.2.1.59, 4.2.1.61 | LMOSLCC7179_2436 | -
(3R)-3-Hydroxytetradecanoyl-[acyl-carrier-protein]:NADP+ oxidoreductase | H(+) + 3-Oxotetradecanoyl-[acp] + NADPH ⇌ (3R)-3-Hydroxytetradecanoyl-[acyl-carrier protein] + NADP(+) | intracellular | 1.1.1.100, 2.3.1.85, 2.3.1.86 | LMOSLCC7179_1366 or LMOSLCC7179_1780 or LMOSLCC7179_2785 | -
(3R)-3-Hydroxypalmitoyl-[acyl-carrier-protein] hydro-lyase | H2O + trans-Tetradec-2-enoyl-[acp] ⇌ (3R)-3-Hydroxytetradecanoyl-[acyl-carrier protein] | intracellular | 2.3.1.85, 2.3.1.86, 4.2.1.59, 4.2.1.61 | LMOSLCC7179_2436 | -
(3R)-3-Hydroxydodecanoyl-[acyl-carrier-protein]:NADP+ oxidoreductase | H(+) + 3-Oxododecanoyl-[acp] + NADPH ⇌ (R)-3-Hydroxydodecanoyl-[acp] + NADP(+) | intracellular | 1.1.1.100, 2.3.1.85, 2.3.1.86 | LMOSLCC7179_1366 or LMOSLCC7179_1780 or LMOSLCC7179_2785 | -
(3R)-3-Hydroxybutanoyl-[acyl-carrier-protein] hydro-lyase | H2O + trans-Dodec-2-enoyl-[acp] ⇌ (R)-3-Hydroxydodecanoyl-[acp] | intracellular | 2.3.1.85, 2.3.1.86, 4.2.1.58, 4.2.1.59, 4.2.1.60, 4.2.1.61 | LMOSLCC7179_2436 | -
(3R)-3-Hydroxydecanoyl-[acyl-carrier-protein]:NADP+ oxidoreductase | H(+) + 3-Oxodecanoyl-[acp] + NADPH ⇌ (3R)-3-Hydroxydecanoyl-[acyl-carrier protein] + NADP(+) | intracellular | 1.1.1.100, 2.3.1.85, 2.3.1.86 | LMOSLCC7179_1366 or LMOSLCC7179_1780 or LMOSLCC7179_2785 | -
(3R)-3-Hydroxybutanoyl-[acyl-carrier-protein] hydro-lyase | H2O + trans-Dec-2-enoyl-[acp] ⇌ (3R)-3-Hydroxydecanoyl-[acyl-carrier protein] | intracellular | 2.3.1.85, 2.3.1.86, 4.2.1.58, 4.2.1.59, 4.2.1.60, 4.2.1.61 | LMOSLCC7179_2436 | -
(3R)-3-Hydroxyoctanoyl-[acyl-carrier-protein]:NADP+ oxidoreductase | H(+) + 3-Oxooctanoyl-[acp] + NADPH ⇌ (3R)-3-Hydroxyoctanoyl-[acyl-carrier protein] + NADP(+) | intracellular | 1.1.1.100, 2.3.1.85, 2.3.1.86 | LMOSLCC7179_1366 or LMOSLCC7179_1780 or LMOSLCC7179_2785 | -
(3R)-3-Hydroxybutanoyl-[acyl-carrier-protein] hydro-lyase | H2O + trans-Oct-2-enoyl-[acp] ⇌ (3R)-3-Hydroxyoctanoyl-[acyl-carrier protein] | intracellular | 2.3.1.85, 2.3.1.86, 4.2.1.58, 4.2.1.59, 4.2.1.61 | LMOSLCC7179_2436 | -
(3R)-3-Hydroxyhexanoyl-[acyl-carrier-protein]:NADP+ oxidoreductase | H(+) + 3-Oxohexanoyl-[acp] + NADPH ⇌ (R)-3-Hydroxyhexanoyl-[acp] + NADP(+) | intracellular | 1.1.1.100, 2.3.1.85, 2.3.1.86 | LMOSLCC7179_1366 or LMOSLCC7179_1780 or LMOSLCC7179_2785 | -
(3R)-3-Hydroxybutanoyl-[acyl-carrier-protein] hydro-lyase | H2O + trans-Hex-2-enoyl-[acp] ⇌ (R)-3-Hydroxyhexanoyl-[acp] | intracellular | 2.3.1.85, 2.3.1.86, 4.2.1.58, 4.2.1.59 | LMOSLCC7179_2436 | -
(3R)-3-Hydroxybutanoyl-[acyl-carrier protein]:NADP+ oxidoreductase | H(+) + acetoacetyl-[acyl-carrier protein] + NADPH ⇌ NADP(+) + (3R)-3-Hydroxybutanoyl-[acyl-carrier protein] | intracellular | 1.1.1.100, 2.3.1.85, 2.3.1.86 | LMOSLCC7179_1366 or LMOSLCC7179_1780 or LMOSLCC7179_2785 | -
(3R)-3-Hydroxybutanoyl-[acyl-carrier-protein] hydro-lyase | H2O + But-2-enoyl-[acyl-carrier protein] ⇌ (3R)-3-Hydroxybutanoyl-[acyl-carrier protein] | intracellular | 4.2.1.58, 4.2.1.59 | LMOSLCC7179_2436 | -
R07765 | H(+) + NADH(2-) + (2E)-Octadecenoyl-[acp] ⇌ Octadecanoyl-[acyl-carrier protein] + NAD(+) | intracellular | 1.3.1.93 | LMOSLCC7179_0950 or LMOSLCC7179_0791 | -

Genes: LMOSLCC7179_0791, LMOSLCC7179_0950, LMOSLCC7179_1662, LMOSLCC7179_2436, LMOSLCC7179_2179, LMOSLCC7179_1366, LMOSLCC7179_1780, LMOSLCC7179_2785, LMOSLCC7179_2180, LMOSLCC7179_1781, LMOSLCC7179_1326, LMOSLCC7179_1327, LMOSLCC7179_1546, LMOSLCC7179_1547